One subsystem of iEZ481_Citrat-MOPS (JuBiotech/Supplement_to_Heinzel_et_al._MaxEnt_2024), a genome-scale metabolic model of an organism or community that the file does not name: 13 reactions and 30 genes.

- 4 h [extracellular] + adp [cytoplasm] + pi [cytoplasm] ⇌ 3 h [cytoplasm] + atp [cytoplasm] + h2o [cytoplasm]. ATPase, encoded by atpI and atpB and atpE and atpF and atpH and atpA and atpG and atpD and atpC.
- h + nadph + trdox → nadp + trdrd in the cytoplasm. trxB, encoded by trxB.
- 2 h2o2 → o2 in the cytoplasm. katA, encoded by katA.
- h + nadh + pyr ⇌ nad + lac-L in the cytoplasm. ldh, encoded by ldh.
- lac-L + q8 → pyr + q8h2 in the cytoplasm. lldD, encoded by lldD.
- h2o + pyr + q8 → co2 + ac + q8h2 in the cytoplasm. pqo, encoded by poxB.
- 2 h [cytoplasm] + q8h2 [cytoplasm] + 0.5 o2 [cytoplasm] → 2 h [extracellular] + h2o [cytoplasm] + q8 [cytoplasm]. cyto-bd-complex, encoded by cydA and cydB.
- h + nadh + q8 → nad + q8h2 in the cytoplasm. ndh, encoded by ndh.
- 2 h [cytoplasm] + q8h2 [cytoplasm] + no3 [cytoplasm] → 2 h [extracellular] + h2o [cytoplasm] + q8 [cytoplasm] + no2 [cytoplasm]. narGHIJ, encoded by narG and narH and narI and narJ.
- q8 + glyc3p → dhap + q8h2 in the cytoplasm. glpD, encoded by glpD. Closed in the default model.
- 6 h [cytoplasm] + q8h2 [cytoplasm] + 0.5 o2 [cytoplasm] → 6 h [extracellular] + h2o [cytoplasm] + q8 [cytoplasm]. bc1-aa3-complex, encoded by qcrC and qcrA and qcrB and ctaD and ctaC and ctaE and ctaF.
- q8 + lac-D → pyr + q8h2 in the cytoplasm. dld2, encoded by dld2.
- 4 h [cytoplasm] + q8h2 [cytoplasm] + 0.5 o2 [cytoplasm] → 4 h [extracellular] + h2o [cytoplasm] + q8 [cytoplasm]. combineComplexes, no gene assigned. Closed in the default model.

Subsystem: Oxidative Phosphorylation